Biosynthesis of secondary metabolites - Cronobacter malonaticus CMCC45402 (part 3 of 3)
KEGG pathway csi01110
Organism: Cronobacter malonaticus CMCC45402 (Prokaryotes > Bacteria > Enterobacteria > Cronobacter)
Projected from a reference pathway through KEGG orthologs, so not all of it need apply to this organism.

## Further reactions
- Phosphatidylcholine <=> (9Z,12Z,15Z)-Octadecatrienoic acid. Phosphatidylcholine + H2O <=> 1-Acyl-sn-glycero-3-phosphocholine + (9Z,12Z,15Z)-Octadecatrienoic acid (R07859, EC 3.1.1.4). Catalysed by phospholipase A1/A2: P262_05457.
- Phosphatidylcholine <=> (9Z,12Z,15Z)-Octadecatrienoic acid. Phosphatidylcholine + H2O <=> 2-Acyl-sn-glycero-3-phosphocholine + (9Z,12Z,15Z)-Octadecatrienoic acid (R07860, EC 3.1.1.32). Catalysed by phospholipase A1/A2: P262_05457.
- ADP <=> ATP. ATP + NDP <=> ADP + Nucleoside triphosphate (R00331, EC 2.7.4.6). Catalysed by nucleoside-diphosphate kinase: P262_01470.
- L-Glutamate 5-semialdehyde <=> L-Glutamyl 5-phosphate. L-Glutamate 5-semialdehyde + Orthophosphate + NADP+ <=> L-Glutamyl 5-phosphate + NADPH + H+ (R03313, EC 1.2.1.41). Catalysed by glutamate-5-semialdehyde dehydrogenase: P262_04583.
- N-Acetyl-L-glutamate 5-semialdehyde <=> N-Acetyl-L-glutamate 5-phosphate. N-Acetyl-L-glutamate 5-semialdehyde + Orthophosphate + NADP+ <=> N-Acetyl-L-glutamate 5-phosphate + NADPH + H+ (R03443, EC 1.2.1.38). Catalysed by N-acetyl-gamma-glutamyl-phosphate reductase: P262_05543.
- L-Ornithine <=> Putrescine. L-Ornithine <=> Putrescine + CO2 (R00670, EC 4.1.1.17). Catalysed by ornithine decarboxylase: P262_00872, P262_03977.
- S-Adenosylmethioninamine + Putrescine <=> Spermidine. S-Adenosylmethioninamine + Putrescine <=> 5'-Methylthioadenosine + Spermidine (R01920, EC 2.5.1.16). Catalysed by spermidine synthase: P262_04730.
- sn-Glycerol 3-phosphate <=> Glycerone phosphate. sn-Glycerol 3-phosphate + NAD+ <=> Glycerone phosphate + NADH + H+ (R00842, EC 1.1.1.94). Catalysed by glycerol-3-phosphate dehydrogenase (NAD(P)+): P262_05630.
- sn-Glycerol 3-phosphate <=> Glycerone phosphate. sn-Glycerol 3-phosphate + NADP+ <=> Glycerone phosphate + NADPH + H+ (R00844, EC 1.1.1.94). Catalysed by glycerol-3-phosphate dehydrogenase (NAD(P)+): P262_05630.
- sn-Glycerol 3-phosphate <=> Glycerone phosphate. sn-Glycerol 3-phosphate + FAD <=> Glycerone phosphate + FADH2 (R00848, EC 1.1.5.3). Catalysed by glycerol-3-phosphate dehydrogenase: P262_00372.
- sn-Glycerol 3-phosphate <=> 1-Acyl-sn-glycerol 3-phosphate. sn-Glycerol 3-phosphate + Acyl-CoA <=> 1-Acyl-sn-glycerol 3-phosphate + CoA (R00851, EC 2.3.1.15). Catalysed by glycerol-3-phosphate O-acyltransferase: P262_00584.
- sn-Glycerol 3-phosphate <=> 1-Acyl-sn-glycerol 3-phosphate. Acyl phosphate + sn-Glycerol 3-phosphate <=> 1-Acyl-sn-glycerol 3-phosphate + Orthophosphate (R12241, EC 2.3.1.275). Catalysed by acyl phosphate:glycerol-3-phosphate acyltransferase: P262_00934.
- D-Ribulose 5-phosphate <=> D-Xylulose 5-phosphate (R01529, EC 5.1.3.1). Catalysed by ribulose-phosphate 3-epimerase: P262_00426.
- 2-Polyprenyl-6-methoxyphenol <=> 2-Polyprenyl-6-methoxy-1,4-benzoquinone. 2-Polyprenyl-6-methoxyphenol + Oxygen <=> 2-Polyprenyl-6-methoxy-1,4-benzoquinone + H2O (R08773, EC 1.14.13.-). Catalysed by 2-octaprenyl-6-methoxyphenol hydroxylase: P262_01033.
- 2-Polyprenyl-6-methoxy-1,4-benzoquinone <=> 2-Polyprenyl-3-methyl-6-methoxy-1,4-benzoquinone. 2-Polyprenyl-6-methoxy-1,4-benzoquinone + S-Adenosyl-L-methionine <=> 2-Polyprenyl-3-methyl-6-methoxy-1,4-benzoquinone + S-Adenosyl-L-homocysteine (R08774). Catalysed by demethylmenaquinone methyltransferase / 2-methoxy-6-polyprenyl-1,4-benzoquinol methylase: P262_05444.
- 2-Polyprenyl-3-methyl-6-methoxy-1,4-benzoquinone <=> 2-Polyprenyl-3-methyl-5-hydroxy-6-methoxy-1,4-benzoquinone. 2-Polyprenyl-3-methyl-6-methoxy-1,4-benzoquinone + Reduced acceptor + Oxygen <=> 2-Polyprenyl-3-methyl-5-hydroxy-6-methoxy-1,4-benzoquinone + Acceptor + H2O (R08775, EC 1.14.13.-). Catalysed by 3-demethoxyubiquinol 3-hydroxylase: P262_04007.
- D-Fructose 6-phosphate <=> D-Fructose 1,6-bisphosphate. ATP + D-Fructose 6-phosphate <=> ADP + D-Fructose 1,6-bisphosphate (R00756, EC 2.7.1.11). Catalysed by 6-phosphofructokinase 1: P262_05623; 6-phosphofructokinase 2: P262_03309.
- D-Fructose 1,6-bisphosphate <=> Glycerone phosphate + D-Glyceraldehyde 3-phosphate (R01068, EC 4.1.2.13). Catalysed by fructose-bisphosphate aldolase, class II: P262_01019; fructose-bisphosphate aldolase, class I: P262_02010.
- D-Glyceraldehyde 3-phosphate <=> Glycerone phosphate (R01015, EC 5.3.1.1). Catalysed by triosephosphate isomerase (TIM): P262_00128.
- D-Glyceraldehyde 3-phosphate <=> 3-Phospho-D-glyceroyl phosphate. D-Glyceraldehyde 3-phosphate + Orthophosphate + NAD+ <=> 3-Phospho-D-glyceroyl phosphate + NADH + H+ (R01061, EC 1.2.1.12). Catalysed by glyceraldehyde 3-phosphate dehydrogenase (phosphorylating): P262_03354, P262_04432.
- D-Glyceraldehyde 3-phosphate + D-Fructose 6-phosphate <=> D-Erythrose 4-phosphate + D-Xylulose 5-phosphate. D-Fructose 6-phosphate + D-Glyceraldehyde 3-phosphate <=> D-Erythrose 4-phosphate + D-Xylulose 5-phosphate (R01067, EC 2.2.1.1). Catalysed by transketolase: P262_01013, P262_01530.
- D-Glyceraldehyde 3-phosphate + Sedoheptulose 7-phosphate <=> D-Xylulose 5-phosphate + D-Ribose 5-phosphate. Sedoheptulose 7-phosphate + D-Glyceraldehyde 3-phosphate <=> D-Ribose 5-phosphate + D-Xylulose 5-phosphate (R01641, EC 2.2.1.1). Catalysed by transketolase: P262_01013, P262_01530.
- D-Ribose 5-phosphate <=> 5-Phospho-alpha-D-ribose 1-diphosphate. ATP + D-Ribose 5-phosphate <=> AMP + 5-Phospho-alpha-D-ribose 1-diphosphate (R01049, EC 2.7.6.1). Catalysed by ribose-phosphate pyrophosphokinase: P262_00457, P262_02461.
- D-Ribose 5-phosphate <=> D-Ribulose 5-phosphate (R01056, EC 5.3.1.6). Catalysed by ribose 5-phosphate isomerase A: P262_01025.
- D-Glyceraldehyde 3-phosphate + Sedoheptulose 7-phosphate <=> D-Erythrose 4-phosphate + D-Fructose 6-phosphate. Sedoheptulose 7-phosphate + D-Glyceraldehyde 3-phosphate <=> D-Erythrose 4-phosphate + D-Fructose 6-phosphate (R08575, EC 2.2.1.2). Catalysed by transaldolase: P262_01531, P262_04890.
- D-Fructose 6-phosphate <=> D-Fructose 1,6-bisphosphate. D-Fructose 1,6-bisphosphate + H2O <=> D-Fructose 6-phosphate + Orthophosphate (R00762, EC 3.1.3.11). Catalysed by fructose-1,6-bisphosphatase II: P262_00132; fructose-1,6-bisphosphatase I: P262_00791.
- 2-Oxoadipate <=> Glutaryl-CoA. 2-Oxoadipate + CoA + NAD+ <=> Glutaryl-CoA + CO2 + NADH + H+ (R01933, EC 1.2.1.-). Catalysed by dihydrolipoyl dehydrogenase: P262_04744; 2-oxoglutarate dehydrogenase E2 component (dihydrolipoamide succinyltransferase): P262_03939.
- Indole <=> L-Tryptophan. L-Serine + Indole <=> L-Tryptophan + H2O (R00674, EC 4.2.1.20). Catalysed by tryptophan synthase alpha chain: P262_02555; tryptophan synthase beta chain: P262_02556.
- S-Adenosyl-L-methionine <=> S-Adenosylmethioninamine. S-Adenosyl-L-methionine + H+ <=> S-Adenosylmethioninamine + CO2 (R00178, EC 4.1.1.50). Catalysed by S-adenosylmethionine decarboxylase: P262_04732.
- Shikimate <=> 3-Dehydroshikimate. Shikimate + PQQ <=> 3-Dehydroshikimate + PQQH2 (R02415, EC 1.1.5.8). Catalysed by quinate dehydrogenase (quinone): P262_04393.
- Urea <=> Urea-1-carboxylate. ATP + Urea + HCO3- <=> ADP + Orthophosphate + Urea-1-carboxylate (R00774, EC 6.3.4.6). Catalysed by urea/guanidine carboxylase: P262_02858.
- Urea-1-carboxylate <=> CO2. Urea-1-carboxylate + H2O <=> 2 CO2 + 2 Ammonia (R00005, EC 3.5.1.54). Catalysed by allophanate hydrolase: P262_02855.
- L-Arginine <=> L-Citrulline. L-Arginine + H2O <=> L-Citrulline + Ammonia (R00552, EC 3.5.3.6). Catalysed by arginine deiminase: P262_05096.
- L-Arginine <=> Agmatine. L-Arginine <=> Agmatine + CO2 (R00566, EC 4.1.1.19). Catalysed by arginine decarboxylase: P262_01008.
- Agmatine <=> Putrescine. Agmatine + H2O <=> Putrescine + Urea (R01157, EC 3.5.3.11). Catalysed by agmatinase: P262_01010.
- Prephenate <=> 3-(4-Hydroxyphenyl)pyruvate. Prephenate + NAD+ <=> 3-(4-Hydroxyphenyl)pyruvate + CO2 + NADH + H+ (R01728, EC 1.3.1.12). Catalysed by chorismate mutase / prephenate dehydrogenase: P262_01366.
- Isocitrate <=> Oxalosuccinate. Isocitrate + NADP+ <=> Oxalosuccinate + NADPH + H+ (R01899, EC 1.1.1.42). Catalysed by isocitrate dehydrogenase: P262_03406.
- Oxalosuccinate <=> 2-Oxoglutarate. Oxalosuccinate <=> 2-Oxoglutarate + CO2 (R00268, EC 1.1.1.42). Catalysed by isocitrate dehydrogenase: P262_03406.
- (S)-Malate <=> Oxaloacetate. (S)-Malate + Quinone <=> Oxaloacetate + Hydroquinone (R00361, EC 1.1.5.4). Catalysed by malate dehydrogenase (quinone): P262_00217.
- (S)-Malate <=> Fumarate. (S)-Malate <=> Fumarate + H2O (R01082, EC 4.2.1.2). Catalysed by fumarate hydratase, class I: P262_03096; fumarate hydratase, class II: P262_03093.
- D-Glucose 1-phosphate <=> alpha-D-Glucose 6-phosphate (R00959, EC 5.4.2.2). Catalysed by phosphoglucomutase: P262_03981.
- alpha-D-Glucose 6-phosphate <=> beta-D-Glucose 6-phosphate (R02739, EC 5.1.3.15, 5.3.1.9). Catalysed by glucose-6-phosphate 1-epimerase: P262_03355; glucose-6-phosphate isomerase: P262_00560.
- beta-D-Glucose 6-phosphate <=> D-Glucono-1,5-lactone 6-phosphate. beta-D-Glucose 6-phosphate + NADP+ <=> D-Glucono-1,5-lactone 6-phosphate + NADPH + H+ (R02736, EC 1.1.1.363, 1.1.1.49). Catalysed by glucose-6-phosphate 1-dehydrogenase: P262_02321.
- D-Glucono-1,5-lactone 6-phosphate <=> 6-Phospho-D-gluconate. D-Glucono-1,5-lactone 6-phosphate + H2O <=> 6-Phospho-D-gluconate (R02035, EC 3.1.1.31). Catalysed by 6-phosphogluconolactonase: P262_03893.
- 6-Phospho-D-gluconate <=> D-Ribulose 5-phosphate. 6-Phospho-D-gluconate + NADP+ <=> D-Ribulose 5-phosphate + CO2 + NADPH + H+ (R01528, EC 1.1.1.44). Catalysed by 6-phosphogluconate dehydrogenase: P262_02080.
- 6-Phospho-D-gluconate <=> D-Ribulose 5-phosphate. 6-Phospho-D-gluconate + NAD+ <=> D-Ribulose 5-phosphate + CO2 + NADH + H+ (R10221, EC 1.1.1.343). Catalysed by 6-phosphogluconate dehydrogenase: P262_02080.
- beta-D-Glucose 6-phosphate <=> D-Glucono-1,5-lactone 6-phosphate. beta-D-Glucose 6-phosphate + NAD+ <=> D-Glucono-1,5-lactone 6-phosphate + NADH + H+ (R10907, EC 1.1.1.363). Catalysed by glucose-6-phosphate 1-dehydrogenase: P262_02321.
- alpha-D-Glucose 6-phosphate <=> beta-D-Fructose 6-phosphate (R02740, EC 5.3.1.9). Catalysed by glucose-6-phosphate isomerase: P262_00560.
- alpha-D-Glucose 6-phosphate <=> D-Fructose 6-phosphate (R13199, EC 5.3.1.9). Catalysed by glucose-6-phosphate isomerase: P262_00560.
- D-Glucose 1-phosphate <=> D-Glucose 6-phosphate (R08639, EC 5.4.2.2). Catalysed by phosphoglucomutase: P262_03981.
- D-Glucose 6-phosphate <=> D-Glucose. ATP + D-Glucose <=> ADP + D-Glucose 6-phosphate (R00299, EC 2.7.1.2). Catalysed by glucokinase: P262_01619.
- D-Gluconic acid <=> 6-Phospho-D-gluconate. ATP + D-Gluconic acid <=> ADP + 6-Phospho-D-gluconate (R01737, EC 2.7.1.12). Catalysed by gluconokinase: P262_00355.
- D-Glucose <=> D-Glucono-1,5-lactone. D-Glucose + Ubiquinone <=> D-Glucono-1,5-lactone + Ubiquinol (R06620, EC 1.1.5.2). Catalysed by quinoprotein glucose dehydrogenase: P262_04725.
- D-Glucose 6-phosphate <=> D-Fructose 6-phosphate (R00771, EC 5.3.1.9). Catalysed by glucose-6-phosphate isomerase: P262_00560.
- 1D-myo-Inositol 3-phosphate <=> myo-Inositol. 1D-myo-Inositol 3-phosphate + H2O <=> myo-Inositol + Orthophosphate (R01187, EC 3.1.3.25). Catalysed by myo-inositol-1(or 4)-monophosphatase: P262_01444.
- Starch <=> D-Glucose 1-phosphate. Starch + Orthophosphate <=> Amylose + D-Glucose 1-phosphate (R02111, EC 2.4.1.1). Catalysed by glycogen phosphorylase: P262_00367, P262_00379; 4-alpha-glucanotransferase: P262_00382.
- Starch <=> Maltose + Dextrin. Starch <=> Dextrin + Maltose (R02112, EC 3.2.1.1). Catalysed by alpha-amylase: P262_05576; maltose alpha-D-glucosyltransferase / alpha-amylase: P262_02986.
- Maltodextrin <=> Maltose. Maltodextrin + H2O <=> Maltose (R11262, EC 3.2.1.1). Catalysed by alpha-amylase: P262_05576; maltose alpha-D-glucosyltransferase / alpha-amylase: P262_02986.
- alpha,alpha-Trehalose <=> D-Glucose. alpha,alpha-Trehalose + H2O <=> 2 D-Glucose (R00010, EC 3.2.1.28). Catalysed by alpha,alpha-trehalase: P262_02433, P262_02900.
- L-Homoserine <=> O-Succinyl-L-homoserine. Succinyl-CoA + L-Homoserine <=> CoA + O-Succinyl-L-homoserine (R01777, EC 2.3.1.46). Catalysed by homoserine O-succinyltransferase/O-acetyltransferase: P262_00533.
- O-Succinyl-L-homoserine <=> Succinate + L-Cystathionine. O-Succinyl-L-homoserine + L-Cysteine <=> L-Cystathionine + Succinate (R03260, EC 2.5.1.48). Catalysed by cystathionine gamma-synthase: P262_00208.
- Succinate <=> Succinyl-CoA. ATP + Succinate + CoA <=> ADP + Orthophosphate + Succinyl-CoA (R00405, EC 6.2.1.5). Catalysed by succinyl-CoA synthetase alpha subunit: P262_03936; succinyl-CoA synthetase beta subunit: P262_03938.
- Succinate <=> Fumarate. Quinone + Succinate <=> Hydroquinone + Fumarate (R02164, EC 1.3.5.1). Catalysed by succinate dehydrogenase flavoprotein subunit: P262_03943; succinate dehydrogenase iron-sulfur subunit: P262_03942; succinate dehydrogenase cytochrome b subunit: P262_03946; succinate dehydrogenase membrane anchor subunit: P262_03945; succinate dehydrogenase flavoprotein subunit: P262_00681; succinate dehydrogenase iron-sulfur subunit: P262_00680; succinate dehydrogenase subunit C: P262_00679; succinate dehydrogenase subunit D: P262_00678.
- L-Threonine <=> Glycine. L-Threonine <=> Glycine + Acetaldehyde (R00751, EC 4.1.2.48). Catalysed by threonine aldolase: P262_03735.
- L-Threonine <=> 2-Oxobutanoate. L-Threonine <=> 2-Oxobutanoate + Ammonia (R00996, EC 4.3.1.19). Catalysed by threonine dehydratase: P262_05516.
- Zeaxanthin <=> Zeaxanthin diglucoside. Zeaxanthin + 2 UDP-glucose <=> Zeaxanthin diglucoside + 2 UDP (R07574, EC 2.4.1.276). Catalysed by zeaxanthin glucosyltransferase: P262_00913.
- Fe-coproporphyrin III <=> Coproporphyrin III. Fe-coproporphyrin III + 2 H+ <=> Coproporphyrin III + Fe2+ (R11329, EC 4.99.1.9). Catalysed by protoporphyrin/coproporphyrin ferrochelatase: P262_04158.
- Aminofructose 6-phosphate <=> Iminoerythrose 4-phosphate. Aminofructose 6-phosphate + D-Ribose 5-phosphate <=> Iminoerythrose 4-phosphate + Sedoheptulose 7-phosphate (R06590, EC 2.2.1.1). Catalysed by transketolase: P262_01013, P262_01530.
- AMP <=> ADP. ATP + AMP <=> 2 ADP (R00127, EC 2.7.4.3). Catalysed by adenylate kinase: P262_04163.
- IMP <=> 1-(5'-Phosphoribosyl)-5-formamido-4-imidazolecarboxamide. IMP + H2O <=> 1-(5'-Phosphoribosyl)-5-formamido-4-imidazolecarboxamide (R01127, EC 3.5.4.10). Catalysed by phosphoribosylaminoimidazolecarboxamide formyltransferase / IMP cyclohydrolase: P262_05375.
- IMP <=> Xanthosine 5'-phosphate. IMP + NAD+ + H2O <=> Xanthosine 5'-phosphate + NADH + H+ (R01130, EC 1.1.1.205). Catalysed by IMP dehydrogenase: P262_01489.
- Xanthosine 5'-phosphate <=> Xanthine. Xanthosine 5'-phosphate + Diphosphate <=> Xanthine + 5-Phospho-alpha-D-ribose 1-diphosphate (R02142, EC 2.4.2.22, 2.4.2.8). Catalysed by hypoxanthine phosphoribosyltransferase: P262_04724; xanthine phosphoribosyltransferase: P262_04592.
- Xanthosine 5'-phosphate <=> Xanthosine. Xanthosine 5'-phosphate + H2O <=> Xanthosine + Orthophosphate (R02719, EC 3.1.3.5). Catalysed by 5'-nucleotidase: P262_04002; 5'/3'-nucleotidase: P262_01195; 5'-nucleotidase / UDP-sugar diphosphatase: P262_04153.
- Xanthosine <=> Xanthine. Xanthosine + Orthophosphate <=> Xanthine + alpha-D-Ribose 1-phosphate (R02297, EC 2.4.2.1). Catalysed by purine-nucleoside phosphorylase: P262_04941; purine/pyrimidine-nucleoside phosphorylase: P262_04320.
- L-Asparagine <=> L-Aspartate. ATP + L-Aspartate + Ammonia <=> AMP + Diphosphate + L-Asparagine (R00483, EC 6.3.1.1). Catalysed by aspartate--ammonia ligase: P262_05761.
- L-Asparagine <=> L-Aspartate. L-Asparagine + H2O <=> L-Aspartate + Ammonia (R00485, EC 3.5.1.1). Catalysed by L-asparaginase: P262_03350.
- Sulfate <=> Adenylyl sulfate. ATP + Sulfate <=> Diphosphate + Adenylyl sulfate (R00529, EC 2.7.7.4). Catalysed by sulfate adenylyltransferase subunit 1: P262_01183; sulfate adenylyltransferase subunit 2: P262_01181.
- L-Asparagine <=> L-Aspartate. ATP + L-Aspartate + L-Glutamine + H2O <=> AMP + Diphosphate + L-Asparagine + L-Glutamate (R00578, EC 6.3.5.4). Catalysed by asparagine synthase (glutamine-hydrolysing): P262_04004.
- N-Acetylornithine <=> L-Ornithine. N-Acetylornithine + H2O <=> Acetate + L-Ornithine (R00669, EC 3.5.1.16). Catalysed by acetylornithine deacetylase: P262_05544.
- (S)-Lactate <=> Pyruvate. (S)-Lactate + NAD+ <=> Pyruvate + NADH + H+ (R00703, EC 1.1.1.27). Catalysed by L-lactate dehydrogenase: P262_02881.
- Ethanol <=> Acetaldehyde. Ethanol + NADP+ <=> Acetaldehyde + NADPH + H+ (R00746, EC 1.1.1.2). Catalysed by alcohol/geraniol dehydrogenase (NADP+): P262_05066; alcohol dehydrogenase (NADP+): P262_02958, P262_05607.
- Ethanol <=> Acetaldehyde. Ethanol + NAD+ <=> Acetaldehyde + NADH + H+ (R00754, EC 1.1.1.1). Catalysed by S-(hydroxymethyl)glutathione dehydrogenase / alcohol dehydrogenase: P262_02712; acetaldehyde dehydrogenase / alcohol dehydrogenase: P262_02527; alcohol dehydrogenase, propanol-preferring: P262_02670; alcohol dehydrogenase: P262_00143.
- 5-Phosphoribosylamine <=> 5-Phospho-alpha-D-ribose 1-diphosphate. 5-Phosphoribosylamine + Diphosphate + L-Glutamate <=> L-Glutamine + 5-Phospho-alpha-D-ribose 1-diphosphate + H2O (R01072, EC 2.4.2.14). Catalysed by amidophosphoribosyltransferase: P262_01780.
- L-Leucine <=> 4-Methyl-2-oxopentanoate. L-Leucine + 2-Oxoglutarate <=> 4-Methyl-2-oxopentanoate + L-Glutamate (R01090, EC 2.6.1.42). Catalysed by branched-chain amino acid aminotransferase: P262_05519.
- alpha-D-Glucose <=> beta-D-Glucose (R01602, EC 5.1.3.3). Catalysed by aldose 1-epimerase: P262_03910, P262_05710.
- beta-D-Glucose <=> beta-D-Glucose 6-phosphate. ATP + beta-D-Glucose <=> ADP + beta-D-Glucose 6-phosphate (R01600, EC 2.7.1.2). Catalysed by glucokinase: P262_01619.
- Apo-[acyl-carrier protein] <=> Acyl-carrier protein. CoA + Apo-[acyl-carrier protein] <=> Adenosine 3',5'-bisphosphate + Acyl-carrier protein (R01625, EC 2.7.8.7). Catalysed by holo-[acyl-carrier protein] synthase: P262_01413; enterobactin synthetase component D / holo-[acyl-carrier protein] synthase: P262_04087.
- alpha-D-Glucose <=> alpha-D-Glucose 6-phosphate. ATP + alpha-D-Glucose <=> ADP + alpha-D-Glucose 6-phosphate (R01786, EC 2.7.1.2). Catalysed by glucokinase: P262_01619.
- (S)-3-Hydroxybutanoyl-CoA <=> Acetoacetyl-CoA. (S)-3-Hydroxybutanoyl-CoA + NAD+ <=> Acetoacetyl-CoA + NADH + H+ (R01975, EC 1.1.1.35). Catalysed by 3-hydroxyacyl-CoA dehydrogenase / enoyl-CoA hydratase / 3-hydroxybutyryl-CoA epimerase: P262_01738; 3-hydroxyacyl-CoA dehydrogenase / enoyl-CoA hydratase / 3-hydroxybutyryl-CoA epimerase / enoyl-CoA isomerase: P262_05426.
- N-Acetylornithine <=> N-Acetyl-L-glutamate 5-semialdehyde. N-Acetylornithine + 2-Oxoglutarate <=> N-Acetyl-L-glutamate 5-semialdehyde + L-Glutamate (R02283, EC 2.6.1.11). Catalysed by acetylornithine/N-succinyldiaminopimelate aminotransferase: P262_00449.
- Prunasin <=> Mandelonitrile. Prunasin + H2O <=> Mandelonitrile + D-Glucose (R02558, EC 3.2.1.21). Catalysed by beta-glucosidase: P262_01970.
- (R,R)-Butane-2,3-diol <=> (R)-Acetoin. (R,R)-Butane-2,3-diol + NAD+ <=> (R)-Acetoin + NADH + H+ (R02946, EC 1.1.1.4). Catalysed by meso-butanediol dehydrogenase / (S,S)-butanediol dehydrogenase / diacetyl reductase: P262_01636.
- Prunasin <=> Amygdalin. Prunasin + D-Glucose <=> Amygdalin + H2O (R02985, EC 3.2.1.21). Catalysed by beta-glucosidase: P262_01970.
- (S)-3-Hydroxybutanoyl-CoA <=> Crotonoyl-CoA. (S)-3-Hydroxybutanoyl-CoA <=> Crotonoyl-CoA + H2O (R03026, EC 4.2.1.17). Catalysed by 3-hydroxyacyl-CoA dehydrogenase / enoyl-CoA hydratase / 3-hydroxybutyryl-CoA epimerase: P262_01738; 3-hydroxyacyl-CoA dehydrogenase / enoyl-CoA hydratase / 3-hydroxybutyryl-CoA epimerase / enoyl-CoA isomerase: P262_05426.
- (S,S)-Butane-2,3-diol <=> (S)-Acetoin. (S,S)-Butane-2,3-diol + NAD+ <=> (S)-Acetoin + NADH + H+ (R03707, EC 1.1.1.76). Catalysed by meso-butanediol dehydrogenase / (S,S)-butanediol dehydrogenase / diacetyl reductase: P262_01636; meso-butanediol dehydrogenase / (S,S)-butanediol dehydrogenase / diacetyl reductase: P262_02957.
- 5-Phosphoribosylamine <=> 5'-Phosphoribosylglycinamide. ATP + 5-Phosphoribosylamine + Glycine <=> ADP + Orthophosphate + 5'-Phosphoribosylglycinamide (R04144, EC 6.3.4.13). Catalysed by phosphoribosylamine---glycine ligase: P262_05377.
- 5'-Phosphoribosylglycinamide <=> 5'-Phosphoribosyl-N-formylglycinamide. 10-Formyltetrahydrofolate + 5'-Phosphoribosylglycinamide <=> Tetrahydrofolate + 5'-Phosphoribosyl-N-formylglycinamide (R04325, EC 2.1.2.2). Catalysed by phosphoribosylglycinamide formyltransferase 1: P262_01499.
- 5'-Phosphoribosyl-N-formylglycinamide <=> 2-(Formamido)-N1-(5'-phosphoribosyl)acetamidine. ATP + 5'-Phosphoribosyl-N-formylglycinamide + L-Glutamine + H2O <=> ADP + Orthophosphate + 2-(Formamido)-N1-(5'-phosphoribosyl)acetamidine + L-Glutamate (R04463, EC 6.3.5.3). Catalysed by phosphoribosylformylglycinamidine synthase: P262_01424.
- 2-(Formamido)-N1-(5'-phosphoribosyl)acetamidine <=> Aminoimidazole ribotide. ATP + 2-(Formamido)-N1-(5'-phosphoribosyl)acetamidine <=> ADP + Orthophosphate + Aminoimidazole ribotide (R04208, EC 6.3.3.1). Catalysed by phosphoribosylformylglycinamidine cyclo-ligase: P262_01500.
- Aminoimidazole ribotide <=> 5-Carboxyamino-1-(5-phospho-D-ribosyl)imidazole. ATP + Aminoimidazole ribotide + HCO3- <=> ADP + Orthophosphate + 5-Carboxyamino-1-(5-phospho-D-ribosyl)imidazole (R07404, EC 6.3.4.18). Catalysed by 5-(carboxyamino)imidazole ribonucleotide synthase: P262_04125.
- 5-Carboxyamino-1-(5-phospho-D-ribosyl)imidazole <=> 1-(5-Phospho-D-ribosyl)-5-amino-4-imidazolecarboxylate (R07405, EC 5.4.99.18). Catalysed by 5-(carboxyamino)imidazole ribonucleotide mutase: P262_04124.
- 1-(5-Phospho-D-ribosyl)-5-amino-4-imidazolecarboxylate <=> 1-(5'-Phosphoribosyl)-5-amino-4-(N-succinocarboxamide)-imidazole. ATP + 1-(5-Phospho-D-ribosyl)-5-amino-4-imidazolecarboxylate + L-Aspartate <=> ADP + Orthophosphate + 1-(5'-Phosphoribosyl)-5-amino-4-(N-succinocarboxamide)-imidazole (R04591, EC 6.3.2.6). Catalysed by phosphoribosylaminoimidazole-succinocarboxamide synthase: P262_01515.
- 1-(5'-Phosphoribosyl)-5-amino-4-(N-succinocarboxamide)-imidazole <=> 1-(5'-Phosphoribosyl)-5-amino-4-imidazolecarboxamide. 1-(5'-Phosphoribosyl)-5-amino-4-(N-succinocarboxamide)-imidazole <=> Fumarate + 1-(5'-Phosphoribosyl)-5-amino-4-imidazolecarboxamide (R04559, EC 4.3.2.2). Catalysed by adenylosuccinate lyase: P262_03415.
- 1-(5'-Phosphoribosyl)-5-amino-4-imidazolecarboxamide <=> 1-(5'-Phosphoribosyl)-5-formamido-4-imidazolecarboxamide. 10-Formyltetrahydrofolate + 1-(5'-Phosphoribosyl)-5-amino-4-imidazolecarboxamide <=> Tetrahydrofolate + 1-(5'-Phosphoribosyl)-5-formamido-4-imidazolecarboxamide (R04560, EC 2.1.2.3). Catalysed by phosphoribosylaminoimidazolecarboxamide formyltransferase / IMP cyclohydrolase: P262_05375.
- 5'-Phosphoribosylglycinamide <=> 5'-Phosphoribosyl-N-formylglycinamide. Formate + ATP + 5'-Phosphoribosylglycinamide <=> ADP + Orthophosphate + 5'-Phosphoribosyl-N-formylglycinamide (R06974, EC 6.3.1.21). Catalysed by phosphoribosylglycinamide formyltransferase 2: P262_02326.
- (2S,3S)-3-Hydroxy-2-methylbutanoyl-CoA <=> 2-Methylacetoacetyl-CoA. (2S,3S)-3-Hydroxy-2-methylbutanoyl-CoA + NAD+ <=> 2-Methylacetoacetyl-CoA + NADH + H+ (R04203, EC 1.1.1.35). Catalysed by 3-hydroxyacyl-CoA dehydrogenase / enoyl-CoA hydratase / 3-hydroxybutyryl-CoA epimerase: P262_01738; 3-hydroxyacyl-CoA dehydrogenase / enoyl-CoA hydratase / 3-hydroxybutyryl-CoA epimerase / enoyl-CoA isomerase: P262_05426.
- (2S,3S)-3-Hydroxy-2-methylbutanoyl-CoA <=> 2-Methylbut-2-enoyl-CoA. (2S,3S)-3-Hydroxy-2-methylbutanoyl-CoA <=> 2-Methylbut-2-enoyl-CoA + H2O (R04204, EC 4.2.1.17). Catalysed by 3-hydroxyacyl-CoA dehydrogenase / enoyl-CoA hydratase / 3-hydroxybutyryl-CoA epimerase: P262_01738; 3-hydroxyacyl-CoA dehydrogenase / enoyl-CoA hydratase / 3-hydroxybutyryl-CoA epimerase / enoyl-CoA isomerase: P262_05426.
- 2-Octaprenyl-6-methoxy-1,4-benzoquinone <=> 2-Octaprenyl-3-methyl-6-methoxy-1,4-benzoquinone. 2-Octaprenyl-6-methoxy-1,4-benzoquinone + S-Adenosyl-L-methionine <=> 2-Octaprenyl-3-methyl-6-methoxy-1,4-benzoquinone + S-Adenosyl-L-homocysteine (R04990). Catalysed by demethylmenaquinone methyltransferase / 2-methoxy-6-polyprenyl-1,4-benzoquinol methylase: P262_05444.
- 2-Octaprenyl-3-methyl-5-hydroxy-6-methoxy-1,4-benzoquinone <=> Ubiquinone-8. 2-Octaprenyl-3-methyl-5-hydroxy-6-methoxy-1,4-benzoquinone + S-Adenosyl-L-methionine <=> Ubiquinone-8 + S-Adenosyl-L-homocysteine (R05614, EC 2.1.1.64). Catalysed by 2-polyprenyl-6-hydroxyphenyl methylase / 3-demethylubiquinone-9 3-methyltransferase: P262_01870.
- meso-2,3-Butanediol <=> (R)-Acetoin. meso-2,3-Butanediol + NAD+ <=> (R)-Acetoin + NADH + H+ (R10505, EC 1.1.1.-). Catalysed by meso-butanediol dehydrogenase / (S,S)-butanediol dehydrogenase / diacetyl reductase: P262_01636; meso-butanediol dehydrogenase / (S,S)-butanediol dehydrogenase / diacetyl reductase: P262_02957.
- Links Sinigrin and Sinigrin-6-phosphate. Sinigrin + Protein N(pi)-phospho-L-histidine <=> Sinigrin-6-phosphate + Protein histidine (R13791, EC 2.7.1.-). Catalysed by beta-glucoside PTS system EIICBA component: P262_03841, P262_p1082, P262_p1125.
- UDP-glucose <=> D-Glucose 1-phosphate. UTP + D-Glucose 1-phosphate <=> Diphosphate + UDP-glucose (R00289, EC 2.7.7.9). Catalysed by UTP--glucose-1-phosphate uridylyltransferase: P262_02070, P262_02519.
- D-Fructose <=> D-Fructose 6-phosphate. ATP + D-Fructose <=> ADP + D-Fructose 6-phosphate (R00760, EC 2.7.1.4). Catalysed by fructokinase: P262_04318, P262_05200.
- Sucrose <=> D-Fructose. Sucrose + H2O <=> D-Fructose + D-Glucose (R00801, EC 3.2.1.20, 3.2.1.26). Catalysed by alpha-glucosidase: P262_03797, P262_04056, P262_04311; beta-fructofuranosidase: P262_05205.
- UDP-glucose <=> alpha,alpha'-Trehalose 6-phosphate. UDP-glucose + alpha-D-Glucose 6-phosphate <=> UDP + alpha,alpha'-Trehalose 6-phosphate (R02737, EC 2.4.1.15). Catalysed by trehalose 6-phosphate synthase: P262_00298, P262_02251.
- alpha,alpha'-Trehalose 6-phosphate <=> alpha,alpha-Trehalose. alpha,alpha'-Trehalose 6-phosphate + H2O <=> alpha,alpha-Trehalose + Orthophosphate (R02778, EC 3.1.3.12). Catalysed by trehalose 6-phosphate phosphatase: P262_02250.
- Prephytoene diphosphate <=> all-trans-Phytoene + Diphosphate (R07270, EC 2.5.1.32). Catalysed by 15-cis-phytoene synthase: P262_00909.
- Enzyme N6-(dihydrolipoyl)lysine + NAD+ <=> Enzyme N6-(lipoyl)lysine + NADH + H+ (R07618, EC 1.8.1.4). Catalysed by dihydrolipoyl dehydrogenase: P262_04744.
- Sinigrin-6-phosphate + H2O <=> Allyl isothiocyanate + Sulfate + D-Glucose 6-phosphate (R13792, EC 3.2.1.86). Catalysed by 6-phospho-beta-glucosidase: P262_01044, P262_01089, P262_03164, P262_03842, P262_03844, P262_05001, P262_p1126.

## Other genes on the map
- P262_00374: thiosulfate sulfurtransferase GlpE [K02439; EC 2.8.1.1]
- P262_03462: glycerol-3-phosphate acyltransferase PlsX [K03621; EC 2.3.1.274]
- P262_05230: lipid carrier protein [K24843]

## Modules complete in this genome
- Valine/isoleucine biosynthesis, pyruvate => valine / 2-oxobutanoate => isoleucine (M00019)
- Cysteine biosynthesis, serine => cysteine (M00021)
- Shikimate pathway, phosphoenolpyruvate + erythrose-4P => chorismate (M00022)
- Tryptophan biosynthesis, chorismate => tryptophan (M00023)
- Phenylalanine biosynthesis, chorismate => phenylpyruvate => phenylalanine (M00024)
- Riboflavin biosynthesis, plants and bacteria, GTP => riboflavin/FMN/FAD (M00125)
- C10-C20 isoprenoid biosynthesis, bacteria (M00364)
- Histidine biosynthesis, PRPP => histidine (M00026)
- Glyoxylate cycle (M00012)
- Menaquinone biosynthesis, chorismate (+ polyprenyl-PP) => menaquinol (M00116)
- Ubiquinone biosynthesis, prokaryotes, chorismate (+ polyprenyl-PP) => ubiquinol (M00117)
- Pantothenate biosynthesis, valine/L-aspartate => pantothenate (M00119)
- Threonine biosynthesis, aspartate => homoserine => threonine (M00018)
- Heme biosynthesis, plants and bacteria, glutamate => heme (M00121)
- C5 isoprenoid biosynthesis, non-mevalonate pathway (M00096)
- Lycopene biosynthesis, geranylgeranyl-PP => lycopene (M00097)
- Leucine biosynthesis, 2-oxoisovalerate => 2-oxoisocaproate (M00432)
- Siroheme biosynthesis, glutamyl-tRNA => siroheme (M00846)
- Aerobactin biosynthesis, lysine => aerobactin (M00918)
- Ubiquinone biosynthesis, O2-independent, prokaryotes, chorismate (+ polyprenyl-PP) => ubiquinol (M00989)
